AGORA2 Lactococcus lactis subsp cremoris MG1363: Tetrahydrobiopterin metabolism
Organism: Lactococcus lactis subsp cremoris MG1363
3 reactions and 3 genes.
Reactions are grouped by the subsystem they have in other AGORA2 strains.

1. 6, 7-Dihydropteridine Reductase (DHPR), EC 1.5.1.34
   6,7-dihydrobiopterin + H+ + NADH -> NAD+ + 5,6,7,8-tetrahydrobiopterin  (cytoplasm)
   Genes: LLMG_RS09530 or LLMG_RS01030

2. GTP Cyclohydrolase I (GTPCI), EC 3.5.4.16
   GTP + H2O -> 7,8-dihydroneopterin 3-triphosphate(4-) + Formate + H+  (cytoplasm)
   Genes: 416870.9.1380_1.peg

3. NADPH:6, 7-Dihydropteridine Oxidoreductase Ec:1.5.1.34 (r0398)
   6,7-dihydrobiopterin + H+ + NADPH -> NADP+ + 5,6,7,8-tetrahydrobiopterin  (cytoplasm)
   Genes: LLMG_RS09530 or LLMG_RS01030